Pentose Phosphate Pathway in Shigella flexneri 1a (genome 374923.7)
Subsystem of BiGGr 374923_7, a genome-scale metabolic model of Shigella flexneri 1a (genome 374923.7). It holds 12 reactions and 13 genes.

- D-glucopyranose 6-phosphate(2-) + NADP(3-) ⇌ 6-O-phosphonato-D-glucono-1,5-lactone(2-) + hydron + NADPH(4-) in the cytosol. glucose 6-phosphate dehydrogenase (EC 1.1.1.363, 1.1.1.49), encoded by IEOAGEKA_02597. Rhea 15841.
- 6-O-phosphonato-D-glucono-1,5-lactone(2-) + H2O → 6-phosphonatooxy-D-gluconate + hydron in the cytosol. 6-phosphogluconolactonase (EC 3.1.1.31), encoded by IEOAGEKA_03665. Rhea 12556.
- 6-phosphonatooxy-D-gluconate → 2-dehydro-3-deoxy-6-phosphonato-D-gluconate(3-) + H2O in the cytosol. 6-phosphogluconate dehydratase (EC 4.2.1.12), encoded by IEOAGEKA_02598. Rhea 17277.
- 2-dehydro-3-deoxy-6-phosphonato-D-gluconate(3-) → glyceraldehyde 3-phosphate(2-) + pyruvate in the cytosol. 2-dehydro-3-deoxy-phosphogluconate aldolase (EC 4.1.2.14, 4.1.2.55), encoded by IEOAGEKA_02599.
- glyceraldehyde 3-phosphate(2-) + sedoheptulose 7-phosphate(2-) ⇌ D-erythrose 4-phosphate(2-) + beta-D-fructofuranose 6-phosphate(2-) in the cytosol. transaldolase (EC 2.2.1.2), encoded by IEOAGEKA_04641 or IEOAGEKA_01864.
- sedoheptulose 1,7-bisphosphate(4-) ⇌ glycerone phosphate(2-) + D-erythrose 4-phosphate(2-) in the cytosol. Sedoheptulose 1,7-bisphosphate D-glyceraldehyde-3-phosphate-lyase (EC 4.1.2, 4.1.2.13), encoded by IEOAGEKA_01421. Rhea 30167.
- D-erythrose 4-phosphate(2-) + D-xylulose 5-phosphate(2-) ⇌ beta-D-fructofuranose 6-phosphate(2-) + glyceraldehyde 3-phosphate(2-) in the cytosol. transketolase (EC 2.2.1.1), encoded by IEOAGEKA_01405 or IEOAGEKA_01863.
- D-ribofuranose 5-phosphate(2-) + D-xylulose 5-phosphate(2-) ⇌ glyceraldehyde 3-phosphate(2-) + sedoheptulose 7-phosphate(2-) in the cytosol. transketolase (EC 2.2.1.1), encoded by IEOAGEKA_01405 or IEOAGEKA_01863.
- ATP(4-) + sedoheptulose 7-phosphate(2-) → ADP(3-) + hydron + sedoheptulose 1,7-bisphosphate(4-) in the cytosol. phosphofructokinase (s7p) (EC 2.7.1, 2.7.1.11), encoded by IEOAGEKA_00272. Rhea 31443.
- 6-phosphonatooxy-D-gluconate + NADP(3-) → CO2 + NADPH(4-) + D-ribulose 5-phosphate(2-) in the cytosol. phosphogluconate dehydrogenase (EC 1.1.1.351, 1.1.1.44), encoded by IEOAGEKA_02302. Rhea 10116.
- D-ribulose 5-phosphate(2-) ⇌ D-xylulose 5-phosphate(2-) in the cytosol. ribulose 5-phosphate 3-epimerase (EC 5.1.3.1), encoded by IEOAGEKA_00905. Rhea 13677.
- D-ribofuranose 5-phosphate(2-) ⇌ D-ribulose 5-phosphate(2-) in the cytosol. ribose-5-phosphate isomerase (EC 5.3.1.6), encoded by IEOAGEKA_01432.

Genes: IEOAGEKA_00272, IEOAGEKA_02599, IEOAGEKA_03665, IEOAGEKA_00905, IEOAGEKA_04641, IEOAGEKA_01864, IEOAGEKA_01405, IEOAGEKA_01863, IEOAGEKA_02598, IEOAGEKA_02302, IEOAGEKA_02597, IEOAGEKA_01421, IEOAGEKA_01432